One subsystem of KBase model GCF_000177235.2, a genome-scale metabolic model of Evansella cellulosilytica DSM 2522: 56 reactions and 47 genes.
The model file names no subsystems; reactions are grouped by the subsystem or pathway that their identifiers have in BiGG, VMH, KEGG or MetaCyc, so a group may be only a fragment of its pathway.

reaction | equation | compartment | EC | gene rule | PMID
ATP:adenylylsulfate 3'-phosphotransferase | ATP + APS ⇌ ADP + 3-phosphoadenylylsulfate + H+ | cytosol | 2.7.1.25 | BCELL_RS16545 | -
ATP:AMP phosphotransferase | ATP + AMP + H+ ⇌ 2 ADP | cytosol | 2.7.4.3 | BCELL_RS00820 | -
1-(5-Phospho-D-ribosyl)-5-amino-4-imidazolecarboxylate carboxy-lyase | H+ + 5'-Phosphoribosyl-4-carboxy-5-aminoimidazole → CO2 + AIR | cytosol | 4.1.1.21 | (BCELL_RS02220 and BCELL_RS02225) or BCELL_RS02225 or BCELL_RS02220 | -
2-(Formamido)-N1-(5-phosphoribosyl)acetamidine cyclo-ligase (ADP-forming) | ATP + 5'-Phosphoribosylformylglycinamidine ⇌ ADP + Phosphate + H+ + AIR | cytosol | 6.3.3.1 | BCELL_RS02260 | -
2'-Deoxyguanosine 5'-triphosphate:oxydized-thioredoxin 2'-oxidoreductase | GTP + trdrd → H2O + dGTP + trdox | cytosol | 1.17.4.2 | BCELL_RS20670 | -
dGTP triphosphohydrolase | H2O + dGTP ⇌ Deoxyguanosine + Triphosphate | cytosol | 3.1.5.1 | BCELL_RS03100 and BCELL_RS20380 | -
ATP:deoxyguanosine 5'-phosphotransferase | ATP + Deoxyguanosine ⇌ ADP + H+ + dGMP | cytosol | 2.7.1.113 | BCELL_RS09715 and BCELL_RS09710 | -
2'-Deoxyguanosine 5'-monophosphate phosphohydrolase | H2O + dGMP → Phosphate + Deoxyguanosine | cytosol | 3.1.3.5 | BCELL_RS21815 and BCELL_RS21440 | -
Deoxyguanosine:orthophosphate ribosyltransferase | Phosphate + Deoxyguanosine ⇌ Guanine + deoxyribose-1-phosphate | cytosol | 2.4.2.1, 2.4.2.4 | BCELL_RS07825 and BCELL_RS08995 and BCELL_RS08990 | -
guanosine:phosphate alpha-D-ribosyltransferase | Phosphate + Guanosine ⇌ Guanine + Ribose 1-phosphate | cytosol | 2.4.2.1, 2.4.2.15 | BCELL_RS07825 and BCELL_RS08995 and BCELL_RS08990 | -
GMP:diphosphate 5-phospho-alpha-D-ribosyltransferase | PRPP + Guanine → PPi + H+ + GMP | cytosol | 2.4.2.22, 2.4.2.7, 2.4.2.8 | BCELL_RS00375 | -
inosine-5'-phosphate:NADP+ oxidoreductase (aminating) | NADPH + 2 H+ + GMP → NADP + NH3 + IMP | cytosol | 1.6.6.8, 1.7.1.7 | BCELL_RS13900 | -
IMP:L-aspartate ligase (GDP-forming) | GTP + L-Aspartate + IMP → Phosphate + GDP + 2 H+ + Adenylosuccinate | cytosol | 6.3.4.4 | BCELL_RS21265 | -
N6-(1,2-dicarboxyethyl)AMP AMP-lyase (fumarate-forming) | Adenylosuccinate ⇌ AMP + Fumarate | cytosol | 4.3.2.2 | BCELL_RS02230 | -
1-(5'-Phosphoribosyl)-5-amino-4-(N-succinocarboxamide)-imidazole AMP-lyase | SAICAR ⇌ H+ + Fumarate + AICAR | cytosol | 4.3.2.2 | BCELL_RS02230 | -
10-Formyltetrahydrofolate:5'-phosphoribosyl-5-amino-4-imidazolecarboxamide formyltransferase | 10-Formyltetrahydrofolate + AICAR ⇌ Tetrahydrofolate + FAICAR | cytosol | 2.1.2.3 | BCELL_RS02270 | -
10-Formyltetrahydrofolate:5'-phosphoribosylglycinamide formyltransferase | 10-Formyltetrahydrofolate + GAR ⇌ H+ + Tetrahydrofolate + N-Formyl-GAR | cytosol | 2.1.2.2 | BCELL_RS02265 | -
5'-Phosphoribosylformylglycinamide:L-glutamine amido-ligase (ADP-forming) | H2O + ATP + L-Glutamine + N-Formyl-GAR → ADP + Phosphate + L-Glutamate + H+ + 5'-Phosphoribosylformylglycinamidine | cytosol | 6.3.5.3 | BCELL_RS02250 and BCELL_RS02245 and BCELL_RS02240 | -
IMP 1,2-hydrolase (decyclizing) | H2O + IMP ⇌ FAICAR | cytosol | 2.1.2.3, 3.5.4.10 | BCELL_RS02270 | -
Inosine 5'-monophosphate phosphohydrolase | H2O + IMP → Phosphate + Inosine | cytosol | 3.1.3.5, 3.1.3.99 | BCELL_RS21815 and BCELL_RS21440 | -
inosine:phosphate alpha-D-ribosyltransferase | Phosphate + Inosine ⇌ HYXN + Ribose 1-phosphate | cytosol | 2.4.2.1, 2.4.2.15 | BCELL_RS07825 and BCELL_RS08995 and BCELL_RS08990 | -
IMP:diphosphate phospho-D-ribosyltransferase | PRPP + HYXN → PPi + H+ + IMP | cytosol | 2.4.2.8 | BCELL_RS00375 | -
IMP:NAD+ oxidoreductase | H2O + NAD + IMP ⇌ NADH + H+ + XMP | cytosol | 1.1.1.205 | BCELL_RS00075 | -
Xanthosine-5'-phosphate:L-glutamine amido-ligase (AMP-forming) | H2O + ATP + L-Glutamine + XMP → PPi + AMP + L-Glutamate + 3 H+ + GMP | cytosol | 6.3.5.2 | BCELL_RS19630 and BCELL_RS02170 | -
Guanosine 5'-monophosphate phosphohydrolase | H2O + GMP → Phosphate + Guanosine | cytosol | 3.1.3.5 | BCELL_RS21815 and BCELL_RS21440 | -
ATP:GMP phosphotransferase | ATP + H+ + GMP ⇌ ADP + GDP | cytosol | 2.7.4.8 | BCELL_RS12670 and BCELL_RS18600 | -
Xanthosine 5'-phosphate phosphohydrolase | H2O + XMP → Phosphate + Xanthosine | cytosol | 3.1.3.5 | BCELL_RS21815 and BCELL_RS21440 | -
Xanthosine:orthophosphate ribosyltransferase | Phosphate + Xanthosine ⇌ XAN + Ribose 1-phosphate | cytosol | 2.4.2.-, 2.4.2.1 | BCELL_RS07825 and BCELL_RS08995 and BCELL_RS08990 | -
hypoxanthine:NAD+ oxidoreductase | H2O + NAD + HYXN ⇌ NADH + H+ + XAN | cytosol | 1.17.1.4 | BCELL_RS10125 or BCELL_RS10130 or BCELL_RS10135 | -
xanthine:NAD+ oxidoreductase | H2O + NAD + XAN → NADH + H+ + Urate | cytosol | 1.1.1.204, 1.17.1.4 | BCELL_RS10135 and BCELL_RS10125 and BCELL_RS10130 | -
XMP:pyrophosphate phosphoribosyltransferase | PRPP + XAN → PPi + H+ + XMP | cytosol | 2.4.2.22, 2.4.2.8 | BCELL_RS00375 | -
Adenosine:phosphate alpha-D-ribosyltransferase | Phosphate + Adenosine ⇌ Adenine + Ribose 1-phosphate | cytosol | 2.4.2.1 | BCELL_RS07825 and BCELL_RS08995 and BCELL_RS08990 | -
Adenine aminohydrolase | H2O + H+ + Adenine → NH3 + HYXN | cytosol | 3.5.4.2 | BCELL_RS10035 and BCELL_RS02290 | -
Deoxyinosine:orthophosphate ribosyltransferase | Phosphate + Deoxyinosine ⇌ HYXN + deoxyribose-1-phosphate | cytosol | 2.4.2.1, 2.4.2.4 | BCELL_RS07825 and BCELL_RS08995 and BCELL_RS08990 | -
Deoxyadenosine:orthophosphate ribosyltransferase | Phosphate + Deoxyadenosine ⇌ Adenine + deoxyribose-1-phosphate | cytosol | 2.4.2.1 | BCELL_RS07825 and BCELL_RS08995 and BCELL_RS08990 | -
AMP:diphosphate phospho-D-ribosyltransferase | PRPP + Adenine → PPi + AMP + H+ | cytosol | 2.4.2.7, 2.4.2.8 | BCELL_RS07605 | -
ATP:(d)GMP phosphotransferase | ATP + H+ + dGMP ⇌ ADP + dGDP | cytosol | 2.7.4.12, 2.7.4.8 | BCELL_RS12670 and BCELL_RS18600 | -
ATP:dGDP phosphotransferase | ATP + dGDP ⇌ ADP + dGTP | cytosol | 2.7.4.6 | BCELL_RS09380 | -
rxn04457 | 5-Hydroxy-2-oxo-4-ureido-2,5-dihydro-1H-imidazole-5-carboxylate → CO2 + (R)-Allantoin | cytosol | - | - | -
5-phosphoribosylamine:diphosphate phospho-alpha-D-ribosyltransferase (glutamate-amidating) | H2O + L-Glutamine + PRPP → PPi + L-Glutamate + H+ + 5-Phosphoribosylamine | cytosol | 2.4.2.14 | BCELL_RS02255 | -
5-Phospho-D-ribosylamine:glycine ligase (ADP-forming) | ATP + Glycine + 5-Phosphoribosylamine → ADP + Phosphate + H+ + GAR | cytosol | 6.3.4.13 | BCELL_RS02275 | -
ATP:GDP phosphotransferase | ATP + GDP ⇌ ADP + GTP | cytosol | 2.7.4.6 | BCELL_RS09380 | -
Adenosine 5'-monophosphate phosphohydrolase | H2O + AMP → Phosphate + Adenosine | cytosol | 3.1.3.5 | BCELL_RS21815 and BCELL_RS21440 | -
1-(5-Phosphoribosyl)-5-amino-4-carboxyimidazole:L-aspartate ligase (ADP-forming) | ATP + L-Aspartate + 5'-Phosphoribosyl-4-carboxy-5-aminoimidazole → ADP + Phosphate + H+ + SAICAR | cytosol | 6.3.2.6 | BCELL_RS02235 | -
ATP:IDP phosphotransferase | ATP + IDP ⇌ ADP + ITP | cytosol | 2.7.4.6 | BCELL_RS09380 | -
ADPribose ribophosphohydrolase | H2O + ADPribose → AMP + 2 H+ + ribose-5-phosphate | cytosol | 3.6.1.-, 3.6.1.13, 3.6.1.21 | BCELL_RS08955 | -
2'-Deoxyadenosine 5'-diphosphate:oxidized-thioredoxin 2'-oxidoreductase | ADP + trdrd → H2O + dADP + trdox | cytosol | 1.17.4.1 | BCELL_RS20675 or BCELL_RS20680 | -
ATP:dAMP phosphotransferase | ATP + H+ + dAMP ⇌ ADP + dADP | cytosol | 2.7.4.11, 2.7.4.3 | BCELL_RS00820 | -
ATP:dADP phosphotransferase | ATP + dADP ⇌ ADP + dATP | cytosol | 2.7.4.6 | BCELL_RS09380 | -
ATP:GTP 3'-diphosphotransferase | ATP + GTP ⇌ AMP + 2 H+ + Guanosine 5'-triphosphate,3'-diphosphate | cytosol | 2.7.6.5 | BCELL_RS07610 or (BCELL_RS14330 and BCELL_RS09805) | -
ATP diphosphate-lyase (cyclizing; 3',5'-cyclic-AMP-forming) | ATP → PPi + H+ + cAMP | cytosol | 4.6.1.1 | (BCELL_RS19735 and BCELL_RS14340) or (BCELL_RS19735 and BCELL_RS14340) | -
2'-Deoxyguanosine 5'-diphosphate:oxidized-thioredoxin 2'-oxidoreductase | GDP + trdrd → H2O + dGDP + trdox | cytosol | 1.17.4.1 | BCELL_RS20675 or BCELL_RS20680 | -
2'-Deoxyadenosine 5'-triphosphate:oxydized-thioredoxin 2'-oxidoreductase | ATP + trdrd → H2O + dATP + trdox | cytosol | 1.17.4.2 | BCELL_RS20670 | -
3'-phosphoadenylyl-sulfate sulfohydrolase | Adenosine 3-5-bisphosphate + Sulfate + 2 H+ → H2O + 3-phosphoadenylylsulfate | cytosol | 3.6.1.9, 3.6.2.2 | - | -
ATP:deoxyadenosine 5'-phosphotransferase | ATP + Deoxyadenosine ⇌ ADP + H+ + dAMP | cytosol | 2.7.1.76 | BCELL_RS09715 and BCELL_RS09710 | -
2'-Deoxyadenosine 5'-monophosphate phosphohydrolase | H2O + dAMP → Phosphate + Deoxyadenosine | cytosol | 3.1.3.5 | BCELL_RS21815 and BCELL_RS21440 | -

Genes: BCELL_RS00375, BCELL_RS07825, BCELL_RS08995, BCELL_RS08990, BCELL_RS02230, BCELL_RS10125, BCELL_RS10130, BCELL_RS10135, BCELL_RS16545, BCELL_RS13900, BCELL_RS00820, BCELL_RS10035, BCELL_RS02290, BCELL_RS21815, BCELL_RS21440, BCELL_RS02220, BCELL_RS02225, BCELL_RS19630, BCELL_RS02170, BCELL_RS20670, BCELL_RS09715, BCELL_RS09710, BCELL_RS07605, BCELL_RS02255, BCELL_RS09380, BCELL_RS21265, BCELL_RS03100, BCELL_RS20380, BCELL_RS12670, BCELL_RS18600, BCELL_RS02235, BCELL_RS02270, BCELL_RS08955, BCELL_RS02275, BCELL_RS20675, BCELL_RS20680, BCELL_RS07610, BCELL_RS14330, BCELL_RS09805, BCELL_RS19735, BCELL_RS14340, BCELL_RS02260, BCELL_RS00075, BCELL_RS02250, BCELL_RS02245, BCELL_RS02240, BCELL_RS02265

Subsystem: Purine metabolism